adenosine nucleotides degradation II in an organism or community that the file does not name
Subsystem of Rectum.out.p_ctg.gfa.seq.fa.len.circular.fa.160 (ParkinsonLab/ChickenGIT_modeling), a genome-scale metabolic model of an organism or community that the file does not name. It holds 13 reactions and 4 genes.

1. Adenosine aminohydrolase (rxn01137_c0), EC 3.5.4.4
   H2O + H+ + Adenosine => NH3 + Inosine  (cytosol)
   Genes: Rectum_out_p_ctg_gfa_seq_fa_len_circular_1694945_1695898
   KEGG R01560; MetaNetX MNXR95432

2. inosine:phosphate alpha-D-ribosyltransferase (rxn01358_c0), EC 2.4.2.1
   Phosphate + Inosine <=> Ribose 1-phosphate + HYXN  (cytosol)
   Genes: Rectum_out_p_ctg_gfa_seq_fa_len_circular_364871_365668 or Rectum_out_p_ctg_gfa_seq_fa_len_circular_435691_436479
   KEGG R01863; MetaNetX MNXR103347

3. Deoxyinosine:orthophosphate ribosyltransferase (rxn01985_c0), EC 2.4.2.2, 2.4.2.4
   Phosphate + Deoxyinosine <=> HYXN + deoxyribose-1-phosphate  (cytosol)
   Genes: Rectum_out_p_ctg_gfa_seq_fa_len_circular_1667709_1668977 or Rectum_out_p_ctg_gfa_seq_fa_len_circular_364871_365668 or Rectum_out_p_ctg_gfa_seq_fa_len_circular_435691_436479
   KEGG R02748; MetaNetX MNXR103348

4. Deoxyguanosine:orthophosphate ribosyltransferase (rxn01446_c0), EC 2.4.2.2, 2.4.2.4
   Phosphate + Deoxyguanosine <=> Guanine + deoxyribose-1-phosphate  (cytosol)
   Genes: Rectum_out_p_ctg_gfa_seq_fa_len_circular_1667709_1668977 or Rectum_out_p_ctg_gfa_seq_fa_len_circular_364871_365668 or Rectum_out_p_ctg_gfa_seq_fa_len_circular_435691_436479
   KEGG R01969; MetaNetX MNXR103346

5. guanosine:phosphate alpha-D-ribosyltransferase (rxn01548_c0), EC 2.4.2.1
   Phosphate + Guanosine <=> Ribose 1-phosphate + Guanine  (cytosol)
   Genes: Rectum_out_p_ctg_gfa_seq_fa_len_circular_364871_365668 or Rectum_out_p_ctg_gfa_seq_fa_len_circular_435691_436479
   KEGG R02147; MetaNetX MNXR103345

6. Adenosine:phosphate alpha-D-ribosyltransferase (rxn01138_c0), EC 2.4.2.1
   Phosphate + Adenosine <=> Adenine + Ribose 1-phosphate  (cytosol)
   Genes: Rectum_out_p_ctg_gfa_seq_fa_len_circular_364871_365668 or Rectum_out_p_ctg_gfa_seq_fa_len_circular_435691_436479
   KEGG R01561; MetaNetX MNXR103343

7. Deoxyadenosine:orthophosphate ribosyltransferase (rxn01859_c0), EC 2.4.2.1
   Phosphate + Deoxyadenosine <=> Adenine + deoxyribose-1-phosphate  (cytosol)
   Genes: Rectum_out_p_ctg_gfa_seq_fa_len_circular_364871_365668 or Rectum_out_p_ctg_gfa_seq_fa_len_circular_435691_436479
   KEGG R02557; MetaNetX MNXR103344

8. deoxyuridine:orthophosphate 2-deoxy-D-ribosyltransferase (rxn01799_c0), EC 2.4.2.2, 2.4.2.4
   Phosphate + Deoxyuridine <=> Uracil + deoxyribose-1-phosphate  (cytosol)
   Genes: Rectum_out_p_ctg_gfa_seq_fa_len_circular_1667709_1668977 or Rectum_out_p_ctg_gfa_seq_fa_len_circular_364871_365668 or Rectum_out_p_ctg_gfa_seq_fa_len_circular_435691_436479
   KEGG R02484; MetaNetX MNXR97818

9. purine-nucleoside:phosphate ribosyltransferase (rxn01684_c0), EC 2.4.2.1
   Phosphate + Nebularine <=> Ribose 1-phosphate + Purine  (cytosol)
   Genes: Rectum_out_p_ctg_gfa_seq_fa_len_circular_364871_365668 or Rectum_out_p_ctg_gfa_seq_fa_len_circular_435691_436479
   KEGG R08368; MetaNetX MNXR103350

10. N-Ribosylnicotinamide:orthophosphate ribosyltransferase (rxn01646_c0), EC 2.4.2.1
   Phosphate + N-Ribosylnicotinamide => H+ + Ribose 1-phosphate + Nicotinamide  (cytosol)
   Genes: Rectum_out_p_ctg_gfa_seq_fa_len_circular_364871_365668 or Rectum_out_p_ctg_gfa_seq_fa_len_circular_435691_436479
   KEGG R02294; MetaNetX MNXR103048

11. Nicotinate D-ribonucleoside:orthophosphate ribosyltransferase (rxn01647_c0), EC 2.4.2.1
   Phosphate + Nicotinate D-ribonucleoside => H+ + Ribose 1-phosphate + Niacin  (cytosol)
   Genes: Rectum_out_p_ctg_gfa_seq_fa_len_circular_364871_365668 or Rectum_out_p_ctg_gfa_seq_fa_len_circular_435691_436479
   KEGG R02295; MetaNetX MNXR102011

12. Xanthosine:orthophosphate ribosyltransferase (rxn01649_c0), EC 2.4.2.1
   Phosphate + Xanthosine => Ribose 1-phosphate + XAN  (cytosol)
   Genes: Rectum_out_p_ctg_gfa_seq_fa_len_circular_364871_365668 or Rectum_out_p_ctg_gfa_seq_fa_len_circular_435691_436479
   KEGG R02297; MetaNetX MNXR103349

13. Deoxyadenosine aminohydrolase (rxn01858_c0), EC 3.5.4.4
   H2O + H+ + Deoxyadenosine => NH3 + Deoxyinosine  (cytosol)
   Genes: Rectum_out_p_ctg_gfa_seq_fa_len_circular_1694945_1695898
   KEGG R02556; MetaNetX MNXR97076

Genes: Rectum_out_p_ctg_gfa_seq_fa_len_circular_1694945_1695898, Rectum_out_p_ctg_gfa_seq_fa_len_circular_364871_365668, Rectum_out_p_ctg_gfa_seq_fa_len_circular_435691_436479, Rectum_out_p_ctg_gfa_seq_fa_len_circular_1667709_1668977